One subsystem of LPL_AU2 (Devlin-Moyer/macaw), a genome-scale metabolic model of Lactiplantibacillus plantarum WCFS1: 4 reactions and 8 genes.

1. Aspartate transaminase, EC 2.6.1.1
   2-Oxoglutarate + L-Aspartate ⇌ L-Glutamate + Oxaloacetate  (cytosol)
   Genes: (lp_1280) or (lp_0874) or (lp_2684) or (lp_1739) or (lp_0339) or (lp_2057)

2. Methionine transaminase, EC 2.6.1.5, 2.6.1.57
   4-Methylthio-2-oxobutanoate + L-Glutamate ⇌ H+ + L-Methionine + 2-Oxoglutarate  (cytosol)
   Genes: lp_1280

3. Phenylalanine transaminase, EC 2.6.1.1, 2.6.1.5, 2.6.1.57
   2-Oxoglutarate + L-Phenylalanine ⇌ Phenylpyruvate + L-Glutamate  (cytosol)
   Genes: (lp_1280) or (lp_1739) or (lp_2557) or (lp_2551)

4. Histidinol-phosphate transaminase, EC 2.6.1.9
   L-Glutamate + 3-(Imidazol-4-yl)-2-oxopropyl phosphate → 2-Oxoglutarate + L-Histidinol phosphate  (cytosol)
   Genes: lp_2551

Genes: lp_1280, lp_0874, lp_2684, lp_1739, lp_0339, lp_2057, lp_2557, lp_2551

Subsystem: map00960